Folate Biosynthesis (SMP0446705)

Organism: Escherichia coli (strain MS 21-1)
Category: Metabolite Pathway / Metabolic

Summary:
The biosynthesis of folic acid begins as a product of purine nucleotides de novo biosynthesis pathway. Purine nucleotides are involved in a reaction with water through a GTP cyclohydrolase 1 protein complex, resulting in a hydrogen ion, formic acid and 7,8-dihydroneopterin 3-triphosphate. The latter compound is dephosphorylated through a dihydroneopterin triphosphate pyrophosphohydrolase resulting in the release of a pyrophosphate, hydrogen ion and 7,8-dihydroneopterin 3-phosphate. The latter product reacts with water spontaneously resulting in the release of a phosphate and a 7,8 -dihydroneopterin. 7,8 -dihydroneopterin reacts with a dihydroneopterin aldolase, releasing a glycoaldehyde and 6-hydroxymethyl-7,9-dihydropterin. Continuing, 6-hydroxymethyl-7,9-dihydropterin is phosphorylated with a ATP-driven 6-hydroxymethyl-7,8-dihydropterin pyrophosphokinase resulting in a (2-amino-4-hydroxy-7,8-dihydropteridin-6-yl)methyl diphosphate. Chorismate is metabolized by reacting with L-glutamine through a 4-amino-4-deoxychorismate synthase resulting in L-glutamic acid and 4-amino-4-deoxychorismate. The latter product is then catalyzed via an aminodeoxychorismate lyase resulting in pyruvic acid, hydrogen ion and p-aminobenzoic acid. (2-amino-4-hydroxy-7,8-dihydropteridin-6-yl)methyl diphosphate and p-aminobenzoic acid react with the help of a dihydropteroate synthase resulting in pyrophosphate and 7,8-dihydropteroic acid. This compound then reacts with L-glutamic acid through an ATP driven bifunctional folylpolyglutamate synthease / dihydrofolate synthease resulting in a 7,8-dihydrofolate monoglutamate. 7,8-dihydrofolate monoglutamate is then reduced via a NADPH mediated dihydrofolate reductase resulting in a tetrahydrofate which will continue and become a metabolite of the folate pathway

References:
PMID 1665332, PMID 8304099, PMID 9278503, PMID 1657895, PMID 1885548, PMID 9097040, PMID 8389741, PMID 16738553, PMID 1325970, PMID 8202364, PMID 8304179, PMID 1522070, PMID 2071583, PMID 1644759, PMID 8905232, PMID 6330050, PMID 8679677, PMID 6350604